P3_F8 (Mvgnu/glyclact): Carbohydrate Metabolism
Organism: an organism or community that the file does not name
3 reactions and 2 genes.
The model file names no subsystems; reactions are grouped by the subsystem or pathway that their identifiers have in BiGG, VMH, KEGG or MetaCyc, so a group may be only a fragment of its pathway.

reaction | equation | compartment | EC | gene rule | PMID
Acetolactate decarboxylase | (S)-2-Acetolactate + H+ -> R Acetoin + CO2 | cytosol | 4.1.1.5 | PALJNNCD_00209 | -
Catechol oxygen 2 3-oxidoreductasedecyclizing | Catechol + O2 -> 2-Hydroxymuconate semialdehyde | cytosol | - | - | -
Ribokinase reversible | ATP + D-Ribose -> ADP + Alpha-D-Ribose 5-phosphate + H+ | cytosol | - | PALJNNCD_03907 | -

Genes: PALJNNCD_00209, PALJNNCD_03907